bin_018 (David-Lee86/min-com-choc): reactive oxygen species degradation
Organism: an organism or community that the file does not name
4 reactions and 7 genes.

- 2 glutathione + hydrogen peroxide → glutathione disulfide + 2 H2O in the cytosol. Glutathione:hydrogen-peroxide oxidoreductase, encoded by bin_018_contig166_4753_5148_-.
- 2 hydrogen peroxide → 2 H2O + dioxygen in the cytosol. hydrogen-peroxide:hydrogen-peroxide oxidoreductase, encoded by (bin_018_contig7_1175_1690_+) or (bin_018_contig186_7672_7860_+) or (bin_018_contig186_5819_7168_+) or (bin_018_contig7_1841_2410_+).
- 2 superoxide + 2 H+ → hydrogen peroxide + dioxygen in the cytosol. Superoxide:superoxide oxidoreductase, encoded by (bin_018_contig120_1_165_+) or (bin_018_contig149_4732_5166_-).
- hydrogen peroxide + Fe2+ → hydroxyl radical + OH- + Fe3+ in the cytosol. Fenton reaction, no gene assigned.

Genes: bin_018_contig166_4753_5148_-, bin_018_contig7_1175_1690_+, bin_018_contig186_7672_7860_+, bin_018_contig186_5819_7168_+, bin_018_contig7_1841_2410_+, bin_018_contig120_1_165_+, bin_018_contig149_4732_5166_-